A KEGG organism pathway
Organism: Alkalihalobacillus sp. AL-G (Prokaryotes > Bacteria > Bacilli > Alkalihalobacillus)
Derived from the reference map by orthology, which does not show that the pathway is active here.
Only part of this genome's gene assignments is listed here.

Reactions:
- L-Glutamate => L-Glutamyl 5-phosphate. ATP + L-Glutamate <=> ADP + L-Glutamyl 5-phosphate (R00239, EC 2.7.2.11). Catalysed by glutamate 5-kinase: proB (MOJ78_02340).

Name of this pathway: Carbapenem biosynthesis - Alkalihalobacillus sp. AL-G
KEGG pathway alkg00332
Class: Metabolism > Biosynthesis of other secondary metabolites
